One subsystem of GCA_000156175.1 (dienerlab/2026_strain_course), a genome-scale metabolic model of an organism or community that the file does not name: 8 reactions and 7 genes.

reaction | equation | compartment | EC | gene rule | PMID
hydrogen-carbonate:L-glutamine amido-ligase (ADP-forming, carbamate-phosphorylating) | H2O + 2 ATP + L-Glutamine + H2CO3 => Phosphate + 2 H+ + 2 ADP + Carbamoylphosphate + L-Glutamate | cytosol | 6.3.5.5 | GG692710_1_1164 and GG692710_1_1165 | -
Carbamoyl-phosphate:L-aspartate carbamoyltransferase | Carbamoylphosphate + L-Aspartate <=> Phosphate + H+ + N-Carbamoyl-L-aspartate | cytosol | 2.1.3.2 | GG692710_1_229 | -
(S)-Dihydroorotate amidohydrolase | H2O + S-Dihydroorotate <=> H+ + N-Carbamoyl-L-aspartate | cytosol | 3.5.2.3 | GG692710_1_230 | -
(S)-dihydroorotate:NAD+ oxidoreductase | NAD + S-Dihydroorotate => H+ + NADH + Orotate | cytosol | 1.3.1.14 | GG692710_1_232 | -
Orotidine-5'-phosphate:diphosphate phospho-alpha-D-ribosyl-transferase | PRPP + Orotate => PPi + H+ + Orotidylic acid | cytosol | 2.4.2.10 | GG692711_1_117 | -
orotidine-5'-phosphate carboxy-lyase (UMP-forming) | H+ + Orotidylic acid => CO2 + UMP | cytosol | 4.1.1.23 | GG692710_1_233 | -
rxn07456 | 2 ATP + NH3 + H2CO3 => Phosphate + 2 H+ + 2 ADP + Carbamoylphosphate | cytosol | 6.3.5.5 | GG692710_1_1164 and GG692710_1_1165 | -
5-fluorouridine monophosphate:diphosphate phospho-alpha-D-ribosyl-transferase | PRPP + 5-FU => PPi + 5-Fluorouridine monophosphate | cytosol | 2.4.2.10 | GG692711_1_117 | -

Genes: GG692710_1_1164, GG692710_1_1165, GG692710_1_233, GG692710_1_229, GG692710_1_232, GG692711_1_117, GG692710_1_230

Subsystem: UMP biosynthesis III